1354.501 (emmamglass/ProbioticsAndWomensHealth): Phenylalanine metabolism
Organism: Enterococcus hirae
14 reactions and 13 genes.
The model file names no subsystems; reactions are grouped by the subsystem or pathway that their identifiers have in BiGG, VMH, KEGG or MetaCyc, so a group may be only a fragment of its pathway.
The model names genes by KEGG entries, such as ror:RORB6_12450. These are probably homologs, not this organism's own genes.

1. N-Benzoylglycine amidohydrolase (rxn01037_c), EC 3.5.1.32
   Hippurate + H2O <=> Glycine + Benzoate  (cytosol)
   Genes: ror:RORB6_12450

2. rxn01039 (rxn01039_c)
   NADH + Acetate + 2 H+ + Benzoate <=> 2 H2O + NAD + (E)-Cinnamate  (cytosol)

3. trans-Cinnamate,NADH:oxygen oxidoreductase (2,3-hydroxylating) (rxn04598_c), EC 1.14.12.19
   (E)-Cinnamate + NADH + O2 + H+ => cis-3-(3-Carboxyethenyl)-3,5-cyclohexadiene-1,2-diol + NAD  (cytosol)
   Genes: bvr:BVIR_2618

4. 2-phenylacetamide amidohydrolase (rxn32389_c), EC 3.5.1.4
   2-Phenylacetamide + H2O + H+ <=> PACT + NH3  (cytosol)
   Genes: lagg:B0E33_10030 or ehr:EHR_11765

5. Phenylacetate-Coa Ligase (rxn30045_c), EC 6.2.1.30
   ATP + CoA + PACT => Phenylacetyl-CoA + PPi + AMP + 2 H+  (cytosol)
   Genes: dwd:DSCW_47150 or dba:Dbac_1405

6. Phenylacetyl-Coa:Oxygen Oxidoreductase (1,2-Epoxidizing) (rxn16679_c), EC 1.14.13.149
   NADPH + O2 + H+ + Phenylacetyl-CoA => 2-(1,2-Epoxy-1,2-dihydrophenyl)acetyl-CoA + H2O + NADP  (cytosol)
   Genes: pof:GS400_12190

7. Phenylalanine Transaminase (rxn38254_c), EC 2.6.1.1, 2.6.1.5, 2.6.1.57
   Phenylpyruvate + L-Glutamate <=> L-Phenylalanine + 2-Oxoglutarate  (cytosol)
   Genes: nid:NPIRD3C_1728 or mdv:C5Q96_00430

8. L-Phenylalanine Ammonia-Lyase (Trans-Cinnamate-Forming) (rxn00495_c), EC 4.3.1.24, 4.3.1.25, 4.3.1.5
   L-Phenylalanine => (E)-Cinnamate + NH3  (cytosol)

9. 2,3-Dehydroadipyl-Coa Hydratase (rxn37816_c), EC 4.2.1.17
   (3S)-3-Hydroxyadipyl-CoA <=> 5-Carboxy-2-pentenoyl-CoA + H2O  (cytosol)
   Genes: dex:HWD60_13890

10. 2-oxopent-4-enoate hydratase (rxn01893_c), EC 4.2.1.80
   Oxopent-4-enoate + H2O <=> 4-Hydroxy-2-oxovalerate  (cytosol)
   Genes: ebw:BWG_0239

11. 4-Hydroxy-2-Oxopentanoate Pyruvate-Lyase (Acetaldehyde-Forming) (rxn00540_c), EC 4.1.3.39
   Pyruvate + Acetaldehyde <=> 4-Hydroxy-2-oxovalerate  (cytosol)

12. Acetaldehyde Dehydrogenase (Acetylating) (rxn32711_c), EC 1.2.1.10
   NAD + CoA + Acetaldehyde <=> NADH + Acetyl-CoA + H+  (cytosol)
   Genes: ehr:EHR_03695

13. Caffeoyl-CoA O-methyltransferase (rxn33688_c), EC 2.1.1.104
   Caffeoyl-CoA + S-Adenosyl-L-methionine <=> Feruloyl-CoA + S-Adenosyl-homocysteine + H+  (cytosol)
   Genes: mhd:Marky_1547

14. 3-phenylpropanoate,NADH:oxygen oxidoreductase (2,3-hydroxylating) (rxn04597_c), EC 1.14.12.19
   Phenylpropanoate + NADH + O2 + H+ => cis-3-(3-carboxyethyl)-3,5-cyclohexadiene-1,2-diol + NAD  (cytosol)
   Genes: bvr:BVIR_2618

Genes: ror:RORB6_12450, lagg:B0E33_10030, ehr:EHR_11765, dwd:DSCW_47150, dba:Dbac_1405, nid:NPIRD3C_1728, mdv:C5Q96_00430, dex:HWD60_13890, ebw:BWG_0239, ehr:EHR_03695, mhd:Marky_1547, bvr:BVIR_2618, pof:GS400_12190